# 2-Oxocarboxylic acid metabolism - Anaerostipes caccae
KEGG pathway acac01210
Organism: Anaerostipes caccae (Prokaryotes > Bacteria > Clostridia > Anaerostipes)
Derived from the reference map by orthology, which does not show that the pathway is active here.
Class: Pathway map

2-Oxocarboxylic acids, also called 2-oxo acids and alpha-keto acids, are the most elementary set of metabolites that includes pyruvate (2-oxopropanoate), 2-oxobutanoate, oxaloacetate (2-oxosuccinate) and 2-oxoglutarate. This diagram illustrates the architecture of chain extension and modification reaction modules for 2-oxocarboxylic acids. The chain extension module RM001 is a tricarboxylic pathway where acetyl-CoA derived carbon is used to extend the chain length by one. The chain modification modules RM002 (including RM032) and RM033, together with a reductive amination step (RC00006 or RC00036), generate basic and branched-chain amino acids, respectively. The modification module RM030 is used in the biosynthesis of glucosinolates, a class of plant secondary metabolites, for conversion to oxime followed by addition of thio-glucose moiety. Furthermore, the chain extension from 2-oxoadipate to 2-oxosuberate is followed by coenzyme B biosynthesis in methonogenic archaea.

Valine/isoleucine biosynthesis, pyruvate => valine / 2-oxobutanoate => isoleucine (module M00019, complete in this genome)
(1) Pyruvate => (S)-2-Acetolactate. (S)-2-Acetolactate + CO2 <=> 2 Pyruvate (R00226, EC 2.2.1.6). Catalysed by acetolactate synthase I/II/III large subunit: ilvB (EYQ97_06760), ilvB (EYQ97_07395), ilvB (EYQ97_10155); acetolactate synthase I/III small subunit: ilvN (EYQ97_06765), ilvN (EYQ97_08245).
(2) (S)-2-Acetolactate <=> 3-Hydroxy-3-methyl-2-oxobutanoic acid (R05071, EC 1.1.1.86). Catalysed by ketol-acid reductoisomerase: ilvC (EYQ97_08250).
(3) 3-Hydroxy-3-methyl-2-oxobutanoic acid => (R)-2,3-Dihydroxy-3-methylbutanoate. (R)-2,3-Dihydroxy-3-methylbutanoate + NADP+ <=> 3-Hydroxy-3-methyl-2-oxobutanoic acid + NADPH + H+ (R04440, EC 1.1.1.86). Catalysed by ketol-acid reductoisomerase: ilvC.
Alternative to steps 2-3: (S)-2-Acetolactate => (R)-2,3-Dihydroxy-3-methylbutanoate. (R)-2,3-Dihydroxy-3-methylbutanoate + NADP+ <=> (S)-2-Acetolactate + NADPH + H+ (R04439, EC 1.1.1.86). Catalysed by ketol-acid reductoisomerase: ilvC.
(4) (R)-2,3-Dihydroxy-3-methylbutanoate => 3-Methyl-2-oxobutanoic acid. (R)-2,3-Dihydroxy-3-methylbutanoate <=> 3-Methyl-2-oxobutanoic acid + H2O (R04441, EC 4.2.1.9). Catalysed by dihydroxy-acid dehydratase: ilvD (EYQ97_07390), ilvD (EYQ97_15375).
(5) 3-Methyl-2-oxobutanoic acid <=> L-Valine. L-Valine + 2-Oxoglutarate <=> 3-Methyl-2-oxobutanoic acid + L-Glutamate (R01214, EC 2.6.1.42). Catalysed by branched-chain amino acid aminotransferase: EYQ97_04585.
(6) New starting compound: 2-Oxobutanoate => (S)-2-Aceto-2-hydroxybutanoate. Pyruvate + 2-Oxobutanoate <=> (S)-2-Aceto-2-hydroxybutanoate + CO2 (R08648, EC 2.2.1.6). Catalysed by acetolactate synthase I/II/III large subunit: ilvB; acetolactate synthase I/III small subunit: ilvN.
(7) (S)-2-Aceto-2-hydroxybutanoate <=> (R)-3-Hydroxy-3-methyl-2-oxopentanoate (R05069, EC 1.1.1.86). Catalysed by ketol-acid reductoisomerase: ilvC.
(8) (R)-3-Hydroxy-3-methyl-2-oxopentanoate => (R)-2,3-Dihydroxy-3-methylpentanoate. (R)-2,3-Dihydroxy-3-methylpentanoate + NADP+ <=> (R)-3-Hydroxy-3-methyl-2-oxopentanoate + NADPH + H+ (R05068, EC 1.1.1.86). Catalysed by ketol-acid reductoisomerase: ilvC.
(9) (R)-2,3-Dihydroxy-3-methylpentanoate => (S)-3-Methyl-2-oxopentanoic acid. (R)-2,3-Dihydroxy-3-methylpentanoate <=> (S)-3-Methyl-2-oxopentanoic acid + H2O (R05070, EC 4.2.1.9). Catalysed by dihydroxy-acid dehydratase: ilvD.
(10) (S)-3-Methyl-2-oxopentanoic acid <=> L-Isoleucine. L-Isoleucine + 2-Oxoglutarate <=> (S)-3-Methyl-2-oxopentanoic acid + L-Glutamate (R02199, EC 2.6.1.42). Catalysed by branched-chain amino acid aminotransferase: EYQ97_04585.

Ornithine biosynthesis, glutamate => ornithine (module M00028, complete in this genome)
(1) L-Glutamate => N-Acetyl-L-glutamate. Acetyl-CoA + L-Glutamate <=> CoA + N-Acetyl-L-glutamate (R00259, EC 2.3.1.1). Catalysed by glutamate N-acetyltransferase / amino-acid N-acetyltransferase: argJ (EYQ97_07470).
(2) N-Acetyl-L-glutamate => N-Acetyl-L-glutamate 5-phosphate. ATP + N-Acetyl-L-glutamate <=> ADP + N-Acetyl-L-glutamate 5-phosphate (R02649, EC 2.7.2.8). Catalysed by acetylglutamate kinase: argB (EYQ97_07475).
(3) N-Acetyl-L-glutamate 5-phosphate => N-Acetyl-L-glutamate 5-semialdehyde. N-Acetyl-L-glutamate 5-semialdehyde + Orthophosphate + NADP+ <=> N-Acetyl-L-glutamate 5-phosphate + NADPH + H+ (R03443, EC 1.2.1.38). Catalysed by N-acetyl-gamma-glutamyl-phosphate reductase: EYQ97_07465.
(4) N-Acetyl-L-glutamate 5-semialdehyde => N-Acetylornithine. N-Acetylornithine + 2-Oxoglutarate <=> N-Acetyl-L-glutamate 5-semialdehyde + L-Glutamate (R02283, EC 2.6.1.11). Catalysed by acetylornithine/N-succinyldiaminopimelate aminotransferase: EYQ97_07480.
(5) N-Acetylornithine => L-Ornithine. N-Acetylornithine + L-Glutamate <=> L-Ornithine + N-Acetyl-L-glutamate (R02282, EC 2.3.1.35). Catalysed by glutamate N-acetyltransferase / amino-acid N-acetyltransferase: argJ.

Leucine biosynthesis, 2-oxoisovalerate => 2-oxoisocaproate (module M00432, complete in this genome)
(1) 3-Methyl-2-oxobutanoic acid + Acetyl-CoA => alpha-Isopropylmalate. alpha-Isopropylmalate + CoA <=> Acetyl-CoA + 3-Methyl-2-oxobutanoic acid + H2O (R01213, EC 2.3.3.13). Catalysed by 2-isopropylmalate synthase: EYQ97_11285.
(2) alpha-Isopropylmalate => (2R,3S)-3-Isopropylmalate. alpha-Isopropylmalate <=> 2-Isopropylmaleate + H2O (R03968, EC 4.2.1.33). Catalysed by 3-isopropylmalate/(R)-2-methylmalate dehydratase large subunit: EYQ97_11435, EYQ97_11445; 3-isopropylmalate/(R)-2-methylmalate dehydratase small subunit: EYQ97_11440, EYQ97_11450. Then: (2R,3S)-3-Isopropylmalate <=> 2-Isopropylmaleate + H2O (R04001, EC 4.2.1.33). Catalysed by 3-isopropylmalate/(R)-2-methylmalate dehydratase large subunit: EYQ97_11435, EYQ97_11445; 3-isopropylmalate/(R)-2-methylmalate dehydratase small subunit: EYQ97_11440, EYQ97_11450.
(3) (2R,3S)-3-Isopropylmalate => 4-Methyl-2-oxopentanoate. (2R,3S)-3-Isopropylmalate + NAD+ <=> (2S)-2-Isopropyl-3-oxosuccinate + NADH + H+ (R04426, EC 1.1.1.85). Catalysed by 3-isopropylmalate dehydrogenase: leuB (EYQ97_07385). Then: 4-Methyl-2-oxopentanoate + CO2 <=> (2S)-2-Isopropyl-3-oxosuccinate (R01652). Non-enzymatic.

Pyruvate oxidation, pyruvate => acetyl-CoA (module M00307, complete in this genome)
(1) Pyruvate + Thiamin diphosphate => 2-(alpha-Hydroxyethyl)thiamine diphosphate. Pyruvate + Thiamin diphosphate <=> 2-(alpha-Hydroxyethyl)thiamine diphosphate + CO2 (R00014, EC 2.2.1.6). Catalysed by acetolactate synthase I/II/III large subunit: ilvB; acetolactate synthase I/III small subunit: ilvN.
(2) 2-(alpha-Hydroxyethyl)thiamine diphosphate + Enzyme N6-(lipoyl)lysine => [Dihydrolipoyllysine-residue acetyltransferase] S-acetyldihydrolipoyllysine + Thiamin diphosphate. Reaction R03270. No gene is listed for this step.
(3) [Dihydrolipoyllysine-residue acetyltransferase] S-acetyldihydrolipoyllysine => Acetyl-CoA + Enzyme N6-(dihydrolipoyl)lysine. Acetyl-CoA + Enzyme N6-(dihydrolipoyl)lysine <=> CoA + [Dihydrolipoyllysine-residue acetyltransferase] S-acetyldihydrolipoyllysine (R02569, EC 2.3.1.12). Catalysed by pyruvate dehydrogenase E2 component (dihydrolipoyllysine-residue acetyltransferase): EYQ97_08565.
Alternative to steps 1-3: Pyruvate => Acetyl-CoA. Pyruvate + CoA + NAD+ <=> Acetyl-CoA + CO2 + NADH + H+ (R00209, EC 1.2.1.104). Catalysed by dihydrolipoyl dehydrogenase: lpdA (EYQ97_08575); pyruvate dehydrogenase E2 component (dihydrolipoyllysine-residue acetyltransferase): EYQ97_08565. Alternatively: 2 Reduced ferredoxin + Acetyl-CoA + CO2 + 2 H+ <=> 2 Oxidized ferredoxin + Pyruvate + CoA (R01196, EC 1.2.7.1). Catalysed by pyruvate-ferredoxin/flavodoxin oxidoreductase: nifJ (EYQ97_02530). Alternatively: Pyruvate + CoA + Oxidized flavodoxin <=> Acetyl-CoA + CO2 + Reduced flavodoxin (R10866, EC 1.2.8.1). Catalysed by pyruvate-ferredoxin/flavodoxin oxidoreductase: nifJ.
(4) Enzyme N6-(dihydrolipoyl)lysine => Enzyme N6-(lipoyl)lysine. Enzyme N6-(dihydrolipoyl)lysine + NAD+ <=> Enzyme N6-(lipoyl)lysine + NADH + H+ (R07618, EC 1.8.1.4). Catalysed by dihydrolipoyl dehydrogenase: lpdA.

Citrate cycle, first carbon oxidation, oxaloacetate => 2-oxoglutarate (module M00010, partly present)
(1) Oxaloacetate + Acetyl-CoA => Citrate. Citrate + CoA <=> Acetyl-CoA + H2O + Oxaloacetate (R00351, EC 2.3.3.5). Catalysed by 2-methylcitrate synthase: EYQ97_04220, EYQ97_13415.
(2) Citrate => Isocitrate. Reaction R01325 then R01900 or R01324. No gene is listed for this step.
(3) Isocitrate => 2-Oxoglutarate. Isocitrate + NADP+ <=> Oxalosuccinate + NADPH + H+ (R01899, EC 1.1.1.42). Catalysed by isocitrate dehydrogenase: EYQ97_04135. Then: Oxalosuccinate <=> 2-Oxoglutarate + CO2 (R00268, EC 1.1.1.42). Catalysed by isocitrate dehydrogenase: EYQ97_04135. Alternatively: Isocitrate + NADP+ <=> 2-Oxoglutarate + CO2 + NADPH + H+ (R00267, EC 1.1.1.42). Catalysed by isocitrate dehydrogenase: EYQ97_04135.

Isoleucine biosynthesis, pyruvate => 2-oxobutanoate (module M00535, partly present)
(1) Pyruvate => (R)-2-Methylmalate. Reaction R07399. No gene is listed for this step.
(2) (R)-2-Methylmalate => 2-Methylmaleate. (R)-2-Methylmalate <=> 2-Methylmaleate + H2O (R03896, EC 4.2.1.35). Catalysed by 3-isopropylmalate/(R)-2-methylmalate dehydratase large subunit: EYQ97_11435, EYQ97_11445; 3-isopropylmalate/(R)-2-methylmalate dehydratase small subunit: EYQ97_11440, EYQ97_11450.
(3) 2-Methylmaleate => D-erythro-3-Methylmalate. 2-Methylmaleate + H2O <=> D-erythro-3-Methylmalate (R03898, EC 4.2.1.35). Catalysed by 3-isopropylmalate/(R)-2-methylmalate dehydratase large subunit: EYQ97_11435, EYQ97_11445; 3-isopropylmalate/(R)-2-methylmalate dehydratase small subunit: EYQ97_11440, EYQ97_11450.
(4) D-erythro-3-Methylmalate => 2-Oxobutanoate. 2-Oxobutanoate + CO2 + NADH + H+ <=> D-erythro-3-Methylmalate + NAD+ (R00994, EC 1.1.1.85). Catalysed by 3-isopropylmalate dehydrogenase: leuB.

Further reactions
L-Aspartate => 4-Phospho-L-aspartate. ATP + L-Aspartate <=> ADP + 4-Phospho-L-aspartate (R00480, EC 2.7.2.4). Catalysed by aspartate kinase: EYQ97_02020, EYQ97_07970.
4-Phospho-L-aspartate => L-Aspartate 4-semialdehyde. L-Aspartate 4-semialdehyde + Orthophosphate + NADP+ <=> 4-Phospho-L-aspartate + NADPH + H+ (R02291, EC 1.2.1.11). Catalysed by aspartate-semialdehyde dehydrogenase: asd (EYQ97_07410).
Links 2-Oxoglutarate + L-Phenylalanine and L-Glutamate + Phenylpyruvate. L-Phenylalanine + 2-Oxoglutarate <=> Phenylpyruvate + L-Glutamate (R00694, EC 2.6.1.1). Catalysed by aspartate aminotransferase: EYQ97_04555.
Links 2-Oxoglutarate + L-Tyrosine and L-Glutamate + 3-(4-Hydroxyphenyl)pyruvate. L-Tyrosine + 2-Oxoglutarate <=> 3-(4-Hydroxyphenyl)pyruvate + L-Glutamate (R00734, EC 2.6.1.1). Catalysed by aspartate aminotransferase: EYQ97_04555.
2-Oxoglutarate => Succinyl-CoA. 2-Oxoglutarate + CoA + NAD+ <=> Succinyl-CoA + CO2 + NADH + H+ (R08549, EC 1.2.1.105). Catalysed by dihydrolipoyl dehydrogenase: lpdA.
2-Oxoadipate => Glutaryl-CoA. 2-Oxoadipate + CoA + NAD+ <=> Glutaryl-CoA + CO2 + NADH + H+ (R01933, EC 1.2.1.-). Catalysed by dihydrolipoyl dehydrogenase: lpdA.
2-Oxoadipate <=> L-2-Aminoadipate. L-2-Aminoadipate + 2-Oxoglutarate <=> 2-Oxoadipate + L-Glutamate (R01939, EC 2.6.1.39). Catalysed by 2-aminoadipate transaminase: EYQ97_06845.
3-Methyl-2-oxobutanoic acid => 2-Methylpropanoyl-CoA. 3-Methyl-2-oxobutanoic acid + CoA + NAD+ <=> 2-Methylpropanoyl-CoA + CO2 + NADH + H+ (R01210, EC 1.2.1.25). Catalysed by dihydrolipoyl dehydrogenase: lpdA.
2-Oxobutanoate <=> (S)-2-Aminobutanoate. (S)-2-Aminobutanoate + 2-Oxoglutarate <=> 2-Oxobutanoate + L-Glutamate (R10991, EC 2.6.1.42). Catalysed by branched-chain amino acid aminotransferase: EYQ97_04585.
(S)-3-Methyl-2-oxopentanoic acid => (S)-2-Methylbutanoyl-CoA. (S)-3-Methyl-2-oxopentanoic acid + CoA + NAD+ <=> (S)-2-Methylbutanoyl-CoA + CO2 + NADH + H+ (R03171, EC 1.2.1.25). Catalysed by dihydrolipoyl dehydrogenase: lpdA.
Oxaloacetate <=> L-Aspartate. L-Aspartate + 2-Oxoglutarate <=> Oxaloacetate + L-Glutamate (R00355, EC 2.6.1.1). Catalysed by aspartate aminotransferase: EYQ97_04555.
alpha-Isopropylmalate => (2R,3S)-3-Isopropylmalate. (2R,3S)-3-Isopropylmalate <=> alpha-Isopropylmalate (R10170, EC 4.2.1.33). Catalysed by 3-isopropylmalate/(R)-2-methylmalate dehydratase large subunit: EYQ97_11435, EYQ97_11445; 3-isopropylmalate/(R)-2-methylmalate dehydratase small subunit: EYQ97_11440, EYQ97_11450.
(2R,3S)-3-Isopropylmalate => 4-Methyl-2-oxopentanoate. (2R,3S)-3-Isopropylmalate + NAD+ <=> 4-Methyl-2-oxopentanoate + CO2 + NADH + H+ (R10052, EC 1.1.1.85). Catalysed by 3-isopropylmalate dehydrogenase: leuB.
4-Methyl-2-oxopentanoate <=> L-Leucine. L-Leucine + 2-Oxoglutarate <=> 4-Methyl-2-oxopentanoate + L-Glutamate (R01090, EC 2.6.1.42). Catalysed by branched-chain amino acid aminotransferase: EYQ97_04585.
4-Methyl-2-oxopentanoate => 3-Methylbutanoyl-CoA. 4-Methyl-2-oxopentanoate + CoA + NAD+ <=> 3-Methylbutanoyl-CoA + CO2 + NADH + H+ (R01651, EC 1.2.1.25). Catalysed by dihydrolipoyl dehydrogenase: lpdA.
L-Alanine <=> Pyruvate. L-Alanine + Glyoxylate <=> Pyruvate + Glycine (R00369, EC 2.6.1.-). Catalysed by 2-aminoadipate transaminase: EYQ97_06845.
2-(2'-Methylthio)ethylmalic acid <=> 3-(2'-Methylthio)ethylmalic acid (R08620, EC 4.2.1.170). Catalysed by 3-isopropylmalate/(R)-2-methylmalate dehydratase large subunit: EYQ97_11435, EYQ97_11445.
Links 2-Oxo-5-methylthiopentanoic acid and Homomethionine. 2-Oxo-5-methylthiopentanoic acid + L-Amino acid <=> Homomethionine + 2-Oxo acid (R08622, EC 2.6.1.-). Catalysed by branched-chain amino acid aminotransferase: EYQ97_04585.
2-(3'-Methylthio)propylmalic acid <=> 3-(3'-Methylthio)propylmalic acid (R08624, EC 4.2.1.170). Catalysed by 3-isopropylmalate/(R)-2-methylmalate dehydratase large subunit: EYQ97_11435, EYQ97_11445.
Links 2-Oxo-6-methylthiohexanoic acid and Dihomomethionine. 2-Oxo-6-methylthiohexanoic acid + L-Amino acid <=> Dihomomethionine + 2-Oxo acid (R08626, EC 2.6.1.-). Catalysed by branched-chain amino acid aminotransferase: EYQ97_04585.
2-(4'-Methylthio)butylmalic acid <=> 3-(4'-Methylthio)butylmalic acid (R08628, EC 4.2.1.170). Catalysed by 3-isopropylmalate/(R)-2-methylmalate dehydratase large subunit: EYQ97_11435, EYQ97_11445.
2-(5'-Methylthio)pentylmalic acid <=> 3-(5'-Methylthio)pentylmalic acid (R08634, EC 4.2.1.170). Catalysed by 3-isopropylmalate/(R)-2-methylmalate dehydratase large subunit: EYQ97_11435, EYQ97_11445.
2-(6'-Methylthio)hexylmalic acid <=> 3-(6'-Methylthio)hexylmalic acid (R08641, EC 4.2.1.170). Catalysed by 3-isopropylmalate/(R)-2-methylmalate dehydratase large subunit: EYQ97_11435, EYQ97_11445.
2-(7'-Methylthio)heptylmalic acid <=> 3-(7'-Methylthio)heptylmalic acid (R08645, EC 4.2.1.170). Catalysed by 3-isopropylmalate/(R)-2-methylmalate dehydratase large subunit: EYQ97_11435, EYQ97_11445.

Modules complete in this genome
Valine/isoleucine biosynthesis, pyruvate => valine / 2-oxobutanoate => isoleucine (M00019)
Ornithine biosynthesis, glutamate => ornithine (M00028)
Leucine biosynthesis, 2-oxoisovalerate => 2-oxoisocaproate (M00432)
Pyruvate oxidation, pyruvate => acetyl-CoA (M00307)
